Path2Models BMID000000141124: Phenylalanine metabolism
Organism: Geobacter sp. (strain FRC-32)
6 reactions and 8 genes.
The model assigns no subsystems; reactions are grouped by the KEGG pathway of their KEGG reaction, so a group may be only a fragment of its pathway. Arrows are two-way because the pipeline did not curate directions.

reaction | equation | compartment | EC | gene rule | PMID
Phenylacetate:CoA ligase | diphosphate(3-) + AMP + phenylacetyl-CoA(4-) <=> CoA + ATP + phenylacetate | intracellular | 6.2.1.-, 6.2.1.30 | Geob_1062 or Geob_2796 or Geob_2804 | -
L-Phenylalanine:2-oxoglutarate aminotransferase | 2-oxoglutarate + L-phenylalanine <=> keto-phenylpyruvate + L-glutamate | intracellular | 2.6.1.1, 2.6.1.24, 2.6.1.42, 2.6.1.5, 2.6.1.57, 2.6.1.58, 2.6.1.60, 2.6.1.7, 2.6.1.9 | Geob_0416 or Geob_1822 | -
L-phenylalanine:NAD+ oxidoreductase (deaminating) | H2O + NAD(+) + L-phenylalanine <=> H(+) + NADH(2-) + NH4(+) + keto-phenylpyruvate | intracellular | 1.4.1.20, 1.4.1.9 | Geob_0416 or Geob_1822 | -
(S)-3-hydroxyacyl-CoA:NAD+ oxidoreductase | H(+) + NADH(2-) + 3-oxoadipyl-CoA(5-) <=> 3-hydroxyadipyl-CoA + NAD(+) | intracellular | 1.1.1.157, 1.1.1.35 | Geob_0162 or Geob_0170 or Geob_0244 | -
L-Phenylalanine:oxygen oxidoreductase (deaminating) | H2O + dioxygen + L-phenylalanine <=> NH4(+) + keto-phenylpyruvate + hydrogen peroxide | intracellular | 1.4.3.2 | Geob_0416 or Geob_1822 | -
L-phenylalanine:pyruvate aminotransferase | pyruvate + L-phenylalanine <=> keto-phenylpyruvate + L-alanine zwitterion | intracellular | 2.6.1.58 | Geob_0416 or Geob_1822 | -

Genes: Geob_1062, Geob_2796, Geob_2804, Geob_0416, Geob_1822, Geob_0162, Geob_0170, Geob_0244